A KEGG organism pathway
Organism: Rhodococcus sp. WB9 (Prokaryotes > Bacteria > Actinomycetota > Rhodococcus)
The steps and any description are KEGG's general ones. This genome's genes are matched to them by orthology.

Reactions
  Homogentisate => 4-Maleylacetoacetate. Homogentisate + Oxygen <=> 4-Maleylacetoacetate (R02519, EC 1.13.11.5). Catalysed by homogentisate 1,2-dioxygenase: FND50_29750.
  4-Fumarylacetoacetate => Fumarate + Acetoacetate. Acetoacetate + Fumarate <=> 4-Fumarylacetoacetate + H2O (R01364, EC 3.7.1.2). Catalysed by fumarylacetoacetase: fahA (FND50_29740).
  Lactoyl-CoA => (S)-Lactate. Lactoyl-CoA + Acetate <=> (S)-Lactate + Acetyl-CoA (R05508, EC 2.8.3.1). Catalysed by propionate CoA-transferase: FND50_30295.
  Acrylonitrile => Acrylamide. Acrylamide <=> Acrylonitrile + H2O (R05379, EC 4.2.1.84). Catalysed by nitrile hydratase subunit alpha: nthA (FND50_21425); nitrile hydratase subunit beta: nthB (FND50_21420).
  Acrylamide => Acrylic acid. Acrylic acid + Ammonia <=> Acrylamide + H2O (R05551, EC 3.5.1.4). Catalysed by amidase: FND50_02320, FND50_04260, FND50_06815, FND50_12555, FND50_21415, FND50_24170, FND50_33730, FND50_35795.
  2-Hydroxy-6-oxoocta-2,4,7-trienoate => Acrylic acid + 2-Hydroxy-2,4-pentadienoate. 2-Hydroxy-6-oxoocta-2,4,7-trienoate + H2O <=> 2-Hydroxy-2,4-pentadienoate + Acrylic acid (R05362, EC 3.7.1.9). Catalysed by 2-hydroxymuconate-semialdehyde hydrolase: FND50_21730.
  Phenylacetaldehyde => Phenylacetic acid. Phenylacetaldehyde + NAD+ + H2O <=> Phenylacetic acid + NADH + H+ (R02536, EC 1.2.1.39). Catalysed by phenylacetaldehyde dehydrogenase: FND50_30795, FND50_32315.
  Phenylacetonitrile => 2-Phenylacetamide. Phenylacetonitrile + H2O <=> 2-Phenylacetamide (R07854, EC 4.2.1.84). Catalysed by nitrile hydratase subunit alpha: nthA; nitrile hydratase subunit beta: nthB.
  2-Phenylacetamide => Phenylacetic acid. 2-Phenylacetamide + H2O <=> Phenylacetic acid + Ammonia (R02540, EC 3.5.1.4). Catalysed by amidase: FND50_02320, FND50_04260, FND50_06815, FND50_12555, FND50_21415, FND50_24170, FND50_33730, FND50_35795.
  Phenylacetonitrile => Phenylacetic acid. Phenylacetonitrile + 2 H2O <=> Phenylacetic acid + Ammonia (R07855, EC 3.5.5.1). Catalysed by nitrilase: FND50_34100.

Other genes on the map
  FND50_03970: CoA transferase subunit
  FND50_03975: 3-oxoadipate--succinyl-CoA transferase subunit

The pathway described above: Styrene degradation - Rhodococcus sp. WB9
KEGG pathway rhwb00643
Class: Metabolism > Xenobiotics biodegradation and metabolism
